Steroid hormone biosynthesis in Listeria monocytogenes serotype 1/2a str. 10-0933
Subsystem of 1196169.3 (emmamglass/PATHGENN), a genome-scale metabolic model of Listeria monocytogenes serotype 1/2a str. 10-0933. It holds 3 reactions and 2 genes.
The model file names no subsystems; reactions are grouped by the subsystem or pathway that their identifiers have in BiGG, VMH, KEGG or MetaCyc, so a group may be only a fragment of its pathway.
The model names genes by KEGG entries, such as lla:L176238. These are probably homologs, not this organism's own genes.

1. 5alpha-pregnane-3,20-dione:NADP+ 5-oxidoreductase (rxn01583_c), EC 1.3.1.22, 1.3.1.30
   5alpha-Pregnane-3,20-dione + NADP <-> Progesterone + NADPH + H+  (cytosol)
   Genes: lla:L176238

2. 5alpha-Dihydrodeoxycorticosterone:NADP+ 5-oxidoreductase (rxn14322_c), EC 1.3.1.30
   DOC + NADPH + H+ <-> Allopregnane-21-ol-3,20-dione + NADP  (cytosol)
   Genes: lla:L176238

3. Estrone 3-sulfate sulfohydrolase (rxn02798_c), EC 3.1.6.1, 3.1.6.2
   Estrone 3-sulfate + H2O -> Estrone + Sulfate + H+  (cytosol)
   Genes: vir:X953_15095

Genes: lla:L176238, vir:X953_15095